One subsystem of Brevundimonas-naejangsanensis (paromita98/RECONSTRUCTION-OF-GENOME-SCALE-METABOLIC-MODEL), a genome-scale metabolic model of Brevundimonas naejangsanensis: 4 reactions and 1 gene.

1. Quinate:pyrroloquinoline-quinone 3-oxidoreductase, EC 1.1.5.8
   Pyrroloquinoline-quinone + Quinate -> 5-Dehydroquinate + PQQH2  (cytosol)
   Genes: NZ_CP032707_1_1265377_1267752

2. 3-Dehydroquinate hydro-lyase, EC 4.2.1.10
   5-Dehydroquinate -> H2O + 3-Dehydroshikimate  (cytosol)

3. Shikimate:pyrroloquinoline-quinone 3-oxidoreductase, EC 1.1.5.8
   Pyrroloquinoline-quinone + Shikimate -> PQQH2 + 3-Dehydroshikimate  (cytosol)
   Genes: NZ_CP032707_1_1265377_1267752

4. quinate:quinone 3-oxidoreductase, EC 1.1.5.8
   Quinate + C15602 -> 5-Dehydroquinate + Reduced quinone  (cytosol)
   Genes: NZ_CP032707_1_1265377_1267752

Subsystem: quinate degradation I